Cardiolipin Biosynthesis CL(18:2(9Z,12Z)/22:5(4Z,7Z,10Z,13Z,16Z)/18:4(6Z,9Z,12Z,15Z)/16:0) (SMP0296674)

Organism: Mus musculus
Category: Metabolite Pathway / Metabolic

Description:
Cardiolipin (CL) is an important component of the inner mitochondrial membrane where it constitutes about 20% of the total lipid composition. It is essential for the optimal function of numerous enzymes that are involved in mitochondrial energy metabolism (Wikipedia). Cardiolipin biosynthesis occurs mainly in the mitochondria, but there also exists an alternative synthesis route for CDP-diacylglycerol that takes place in the endoplasmic reticulum. This second route may supplement this pathway. All membrane-localized enzymes are coloured dark green in the image. First, dihydroxyacetone phosphate (or glycerone phosphate) from glycolysis is used by the cytosolic enzyme glycerol-3-phosphate dehydrogenase [NAD(+)] to synthesize sn-glycerol 3-phosphate. Second, the mitochondrial outer membrane enzyme glycerol-3-phosphate acyltransferase esterifies an acyl-group to the sn-1 position of sn-glycerol 3-phosphate to form 1-acyl-sn-glycerol 3-phosphate (lysophosphatidic acid or LPA). Third, the enzyme 1-acyl-sn-glycerol-3-phosphate acyltransferase converts LPA into phosphatidic acid (PA or 1,2-diacyl-sn-glycerol 3-phosphate) by esterifying an acyl-group to the sn-2 position of the glycerol backbone. PA is then transferred to the inner mitochondrial membrane to continue cardiolipin synthesis. Fourth, magnesium-dependent phosphatidate cytidylyltransferase catalyzes the conversion of PA into CDP-diacylglycerol. Fifth, CDP-diacylglycerol--glycerol-3-phosphate 3-phosphatidyltransferase synthesizes phosphatidylglycerophosphate (PGP). Sixth, phosphatidylglycerophosphatase and protein-tyrosine phosphatase dephosphorylates PGP to form phosphatidylglycerol (PG). Last, cardiolipin synthase catalyzes the synthesis of cardiolipin by transferring a phosphatidyl group from a second CDP-diacylglycerol to PG. It requires a divalent metal cation cofactor.

Proteins:
Glycerol-3-phosphate dehydrogenase [NAD(+)], cytoplasmic (Gpd1, P13707); Glycerol-3-phosphate dehydrogenase [NAD(+)], cytoplasmic (Gpd1, Q5DTS5); 1-Acyl-sn-glycerol-3-phosphate acyltransferase epsilon (Agpat5, Q9D1E8); 1-acyl-sn-glycerol-3-phosphate acyltransferase epsilon (Agpat5, Q8CGN6); Phosphatidate cytidylyltransferase 2 (Cds2, Q99L43); Phosphatidate cytidylyltransferase 2 (Cds2, Q6NSU1); CDP-diacylglycerol--glycerol-3-phosphate 3-phosphatidyltransferase, mitochondrial (Pgs1, Q8BHF7); CDP-diacylglycerol--glycerol-3-phosphate 3-phosphatidyltransferase, mitochondrial (Pgs1, Q8R4R7); Phosphatidylglycerophosphatase and protein-tyrosine phosphatase 1 (Ptpmt1, Q66GT5); Phosphatidylglycerophosphatase and protein-tyrosine phosphatase 1 (Ptpmt1, Q9D622); Glycerol-3-phosphate acyltransferase; Cardiolipin synthase

Genes in the diagram:
Gpam, Crls1

Metabolites:
CDP-DG(18:2(9Z,12Z)/22:5(4Z,7Z,10Z,13Z,16Z)); Coenzyme A; Cytidine monophosphate; Cytidine triphosphate; Dihydroxyacetone phosphate; Glycerol 3-phosphate; Hydrogen Ion; Linoleoyl-CoA; LysoPA(18:2(9Z,12Z)/0:0); NAD; NADH; Osbondoyl-CoA; PA(18:2(9Z,12Z)/22:5(4Z,7Z,10Z,13Z,16Z)); PG(16:0/16:0); PGP(18:2(9Z,12Z)/22:5(4Z,7Z,10Z,13Z,16Z)); Phosphate; Pyrophosphate; Water

Reactions among these elements:
1. Dihydroxyacetone phosphate + NADH => Glycerol 3-phosphate + NAD; catalyst: Glycerol-3-phosphate dehydrogenase [NAD(+)], cytoplasmic (Gpd1)
2. Linoleoyl-CoA + Glycerol 3-phosphate => Coenzyme A + LysoPA(18:2(9Z,12Z)/0:0); catalyst: Glycerol-3-phosphate acyltransferase (Gpam), glycerol-3-phosphate acyltransferase
3. LysoPA(18:2(9Z,12Z)/0:0) + Osbondoyl-CoA => PA(18:2(9Z,12Z)/22:5(4Z,7Z,10Z,13Z,16Z)) + Coenzyme A; catalyst: 1-Acyl-sn-glycerol-3-phosphate acyltransferase epsilon (Agpat5)
4. Cytidine triphosphate + PA(18:2(9Z,12Z)/22:5(4Z,7Z,10Z,13Z,16Z)) => Pyrophosphate + CDP-DG(18:2(9Z,12Z)/22:5(4Z,7Z,10Z,13Z,16Z)); catalyst: Phosphatidate cytidylyltransferase 2 (Cds2)
5. CDP-DG(18:2(9Z,12Z)/22:5(4Z,7Z,10Z,13Z,16Z)) + Glycerol 3-phosphate => PGP(18:2(9Z,12Z)/22:5(4Z,7Z,10Z,13Z,16Z)) + Cytidine monophosphate; catalyst: CDP-diacylglycerol--glycerol-3-phosphate 3-phosphatidyltransferase, mitochondrial (Pgs1)

References:
PMID 3027100, PMID 3755721, PMID 3015943, PMID 1721057, PMID 16682971, PMID 16141072